One subsystem of EMBL GEMs Leptotrichia goodfellowii DSM 19756, a genome-scale metabolic model of Leptotrichia goodfellowii DSM 19756: 120 reactions and 30 genes.
The model file names no subsystems; reactions are grouped by the subsystem or pathway that their identifiers have in BiGG, VMH, KEGG or MetaCyc, so a group may be only a fragment of its pathway.

1. 3-oxoacyl-[acyl-carrier-protein] reductase (n-C4:0), EC 1.1.1.100
   Acetoacetyl-ACP + H+ + NADPH ⇌ (3R)-3-Hydroxyacyl-[acyl-carrier protein] + NADP+  (cytosol)
   Genes: WP_026737774.1

2. 3-hydroxyacyl-[acyl-carrier-protein] dehydratase (n-C4:0), EC 4.2.1.58
   (3R)-3-Hydroxyacyl-[acyl-carrier protein] → But-2-enoyl-[acyl-carrier protein] + H2O  (cytosol)
   Genes: WP_006806992.1

3. Enoyl-[acyl-carrier-protein] reductase (NADPH) (n-C4:0), EC 2.3.1.86
   But-2-enoyl-[acyl-carrier protein] + H+ + NADPH → Butyryl-ACP (n-C4:0ACP) + NADP+  (cytosol)

4. 3-oxoacyl-[acyl-carrier-protein] synthase (n-C6:0), EC 2.3.1.86
   Butyryl-ACP (n-C4:0ACP) + H+ + Malonyl-[acyl-carrier protein] → 3-Oxohexanoyl-[acyl-carrier protein] + Acyl carrier protein + CO2  (cytosol)
   Genes: WP_006806547.1 or WP_026737719.1 or WP_026737768.1

5. 3-oxoacyl-[acyl-carrier-protein] reductase (n-C6:0), EC 2.3.1.86
   3-Oxohexanoyl-[acyl-carrier protein] + H+ + NADPH ⇌ (R)-3-Hydroxyhexanoyl-[acyl-carrier protein] + NADP+  (cytosol)
   Genes: WP_026737774.1

6. 3-hydroxyacyl-[acyl-carrier-protein] dehydratase (n-C6:0), EC 4.2.1.59
   (R)-3-Hydroxyhexanoyl-[acyl-carrier protein] → H2O + Trans-Hex-2-enoyl-[acyl-carrier protein]  (cytosol)
   Genes: WP_006806992.1

7. Enoyl-[acyl-carrier-protein] reductase (NADPH) (n-C6:0), EC 2.3.1.86
   H+ + NADPH + Trans-Hex-2-enoyl-[acyl-carrier protein] → Hexanoyl-ACP (n-C6:0ACP) + NADP+  (cytosol)

8. 3-oxoacyl-[acyl-carrier-protein] synthase (n-C8:0), EC 2.3.1.86
   H+ + Hexanoyl-ACP (n-C6:0ACP) + Malonyl-[acyl-carrier protein] → 3-Oxooctanoyl-[acyl-carrier protein] + Acyl carrier protein + CO2  (cytosol)
   Genes: WP_006806547.1 or WP_026737719.1 or WP_026737768.1

9. 3-oxoacyl-[acyl-carrier-protein] reductase (n-C8:0), EC 2.3.1.86
   3-Oxooctanoyl-[acyl-carrier protein] + H+ + NADPH ⇌ (R)-3-Hydroxyoctanoyl-[acyl-carrier protein] + NADP+  (cytosol)
   Genes: WP_026737774.1

10. 3-hydroxyacyl-[acyl-carrier-protein] dehydratase (n-C8:0), EC 4.2.1.59
   (R)-3-Hydroxyoctanoyl-[acyl-carrier protein] → H2O + Trans-Oct-2-enoyl-[acyl-carrier protein]  (cytosol)
   Genes: WP_006806992.1

11. Enoyl-[acyl-carrier-protein] reductase (NADPH) (n-C8:0), EC 2.3.1.86
   H+ + NADPH + Trans-Oct-2-enoyl-[acyl-carrier protein] → NADP+ + Octanoyl-ACP (n-C8:0ACP)  (cytosol)

12. 3-oxoacyl-[acyl-carrier-protein] synthase (n-C10:0), EC 2.3.1.86
   H+ + Malonyl-[acyl-carrier protein] + Octanoyl-ACP (n-C8:0ACP) → 3-Oxodecanoyl-[acyl-carrier protein] + Acyl carrier protein + CO2  (cytosol)
   Genes: WP_006806547.1 or WP_026737719.1 or WP_026737768.1

13. 3-oxoacyl-[acyl-carrier-protein] reductase (n-C10:0), EC 2.3.1.86
   3-Oxodecanoyl-[acyl-carrier protein] + H+ + NADPH ⇌ (R)-3-Hydroxydecanoyl-[acyl-carrier protein] + NADP+  (cytosol)
   Genes: WP_026737774.1

14. 3-hydroxyacyl-[acyl-carrier-protein] dehydratase (n-C10:0), EC 4.2.1.59
   (R)-3-Hydroxydecanoyl-[acyl-carrier protein] → H2O + Trans-Dec-2-enoyl-[acyl-carrier protein]  (cytosol)
   Genes: WP_006806992.1

15. Enoyl-[acyl-carrier-protein] reductase (NADPH) (n-C10:0), EC 2.3.1.86
   H+ + NADPH + Trans-Dec-2-enoyl-[acyl-carrier protein] → Decanoyl-ACP (n-C10:0ACP) + NADP+  (cytosol)

16. 3-oxoacyl-[acyl-carrier-protein] synthase (n-C12:0), EC 2.3.1.86
   Decanoyl-ACP (n-C10:0ACP) + H+ + Malonyl-[acyl-carrier protein] → 3-Oxododecanoyl-[acyl-carrier protein] + Acyl carrier protein + CO2  (cytosol)
   Genes: WP_006806547.1 or WP_026737719.1 or WP_026737768.1

17. 3-oxoacyl-[acyl-carrier-protein] reductase (n-C12:0), EC 2.3.1.86
   3-Oxododecanoyl-[acyl-carrier protein] + H+ + NADPH ⇌ (R)-3-Hydroxydodecanoyl-[acyl-carrier protein] + NADP+  (cytosol)
   Genes: WP_026737774.1

18. 3-hydroxyacyl-[acyl-carrier-protein] dehydratase (n-C12:0), EC 4.2.1.59
   (R)-3-Hydroxydodecanoyl-[acyl-carrier protein] → H2O + Trans-Dodec-2-enoyl-[acyl-carrier protein]  (cytosol)
   Genes: WP_006806992.1

19. Enoyl-[acyl-carrier-protein] reductase (NADPH) (n-C12:0), EC 2.3.1.86
   H+ + NADPH + Trans-Dodec-2-enoyl-[acyl-carrier protein] → Dodecanoyl-ACP (n-C12:0ACP) + NADP+  (cytosol)

20. 3-oxoacyl-[acyl-carrier-protein] synthase (n-C14:0), EC 2.3.1.86
   Dodecanoyl-ACP (n-C12:0ACP) + H+ + Malonyl-[acyl-carrier protein] → 3-Oxotetradecanoyl-[acyl-carrier protein] + Acyl carrier protein + CO2  (cytosol)
   Genes: WP_006806547.1 or WP_026737719.1 or WP_026737768.1

21. 3-oxoacyl-[acyl-carrier-protein] reductase (n-C14:0), EC 2.3.1.86
   3-Oxotetradecanoyl-[acyl-carrier protein] + H+ + NADPH ⇌ (R)-3-Hydroxytetradecanoyl-[acyl-carrier protein] + NADP+  (cytosol)
   Genes: WP_026737774.1

22. 3-hydroxyacyl-[acyl-carrier-protein] dehydratase (n-C14:0), EC 4.2.1.59
   (R)-3-Hydroxytetradecanoyl-[acyl-carrier protein] → H2O + Trans-Tetradec-2-enoyl-[acyl-carrier protein]  (cytosol)
   Genes: WP_006806992.1

23. Enoyl-[acyl-carrier-protein] reductase (NADH) (n-C14:0), EC 2.3.1.-
   H+ + NADH + Trans-Tetradec-2-enoyl-[acyl-carrier protein] → Myristoyl-ACP (n-C14:0ACP) + NAD+  (cytosol)

24. 3-oxoacyl-[acyl-carrier-protein] synthase (n-C16:0), EC 2.3.1.86
   H+ + Malonyl-[acyl-carrier protein] + Myristoyl-ACP (n-C14:0ACP) → 3-Oxohexadecanoyl-[acyl-carrier protein] + Acyl carrier protein + CO2  (cytosol)
   Genes: WP_006806547.1 or WP_026737719.1 or WP_026737768.1

25. 3-oxoacyl-[acyl-carrier-protein] reductase (n-C16:0), EC 2.3.1.86
   3-Oxohexadecanoyl-[acyl-carrier protein] + H+ + NADPH ⇌ R-3-hydroxypalmitoyl-[acyl-carrier protein] + NADP+  (cytosol)
   Genes: WP_026737774.1

26. 3-hydroxyacyl-[acyl-carrier-protein] dehydratase (n-C16:0), EC 4.2.1.59
   R-3-hydroxypalmitoyl-[acyl-carrier protein] → H2O + Trans-Hexadec-2-enoyl-[acyl-carrier protein]  (cytosol)
   Genes: WP_006806992.1

27. Enoyl-[acyl-carrier-protein] reductase (NADPH) (n-C16:0), EC 1.3.1.10
   H+ + NADPH + Trans-Hexadec-2-enoyl-[acyl-carrier protein] → NADP+ + Palmitoyl-ACP (n-C16:0ACP)  (cytosol)

28. 3-oxoacyl-[acyl-carrier-protein] synthase (n-C18:0), EC 2.3.1.41
   H+ + Malonyl-[acyl-carrier protein] + Palmitoyl-ACP (n-C16:0ACP) → 3-Oxooctadecanoyl-[acyl-carrier protein] + Acyl carrier protein + CO2  (cytosol)
   Genes: WP_006806547.1 or WP_026737719.1 or WP_026737768.1

29. 3-oxoacyl-[acyl-carrier-protein] reductase (n-C18:0), EC 1.1.1.100
   3-Oxooctadecanoyl-[acyl-carrier protein] + H+ + NADPH ⇌ (R)-3-Hydroxyoctadecanoyl-[acyl-carrier protein] + NADP+  (cytosol)
   Genes: WP_026737774.1

30. 3-hydroxyacyl-[acyl-carrier-protein] dehydratase (n-C18:0), EC 4.2.1.61
   (R)-3-Hydroxyoctadecanoyl-[acyl-carrier protein] → H2O + Trans-octadec-2-enoyl-[acyl-carrier protein]  (cytosol)
   Genes: WP_006806992.1

31. Enoyl-[acyl-carrier-protein] reductase (NADPH) (n-C18:0), EC 1.3.1.10
   H+ + NADPH + Trans-octadec-2-enoyl-[acyl-carrier protein] → NADP+ + Octadecanoyl-ACP (n-C18:0ACP)  (cytosol)

32. Acyl-[acyl-carrier-protein] synthetase (n-C14:0), EC 6.2.1.20
   Acyl carrier protein + ATP + Tetradecanoate (n-C14:0) → AMP + Myristoyl-ACP (n-C14:0ACP) + Diphosphate  (cytosol)
   Genes: WP_026736786.1 or WP_026737797.1

33. Fatty-acyl-ACP hydrolase, EC 3.1.2.14
   H2O + Myristoyl-ACP (n-C14:0ACP) → Acyl carrier protein + H+ + Tetradecanoate (n-C14:0)  (cytosol)
   Genes: WP_026737462.1

34. Acyl-[acyl-carrier-protein] synthetase  (n-C14:1), EC 6.2.1.20
   Acyl carrier protein + ATP + Tetradecenoate (n-C14:1) → AMP + Diphosphate + Cis-tetradec-7-enoyl-[acyl-carrier protein] (n-C14:1)  (cytosol)
   Genes: WP_026736786.1 or WP_026737797.1

35. 3-oxoacyl-[acyl-carrier-protein] synthase (n-C16:1), EC 2.3.1.41
   H+ + Malonyl-[acyl-carrier protein] + Cis-tetradec-7-enoyl-[acyl-carrier protein] (n-C14:1) → 3-oxo-cis-palm-9-eoyl-[acyl-carrier protein] + Acyl carrier protein + CO2  (cytosol)
   Genes: WP_006806547.1 or WP_026737719.1 or WP_026737768.1

36. 3-oxoacyl-[acyl-carrier-protein] reductase (n-C16:1), EC 1.1.1.100
   3-oxo-cis-palm-9-eoyl-[acyl-carrier protein] + H+ + NADPH → (R)-3-hydroxy-cis-palm-9-eoyl-[acyl-carrier protein] + NADP+  (cytosol)
   Genes: WP_026737774.1

37. 3-hydroxyacyl-[acyl-carrier-protein] dehydratase (n-C16:1), EC 4.2.1.61
   (R)-3-hydroxy-cis-palm-9-eoyl-[acyl-carrier protein] → H2O + Trans-3-cis-9-palmitoleoyl-[acyl-carrier protein]  (cytosol)
   Genes: WP_006806992.1

38. Enoyl-[acyl-carrier-protein] reductase (NADPH) (n-C16:1), EC 1.3.1.10
   H+ + NADPH + Trans-3-cis-9-palmitoleoyl-[acyl-carrier protein] → Cis-hexadec-9-enoyl-[acyl-carrier protein] (n-C16:1) + NADP+  (cytosol)

39. 3-oxoacyl-[acyl-carrier-protein] synthase (n-C18:1), EC 2.3.1.179
   H+ + Cis-hexadec-9-enoyl-[acyl-carrier protein] (n-C16:1) + Malonyl-[acyl-carrier protein] → 3-oxo-cis-vacc-11-enoyl-[acyl-carrier protein] + Acyl carrier protein + CO2  (cytosol)
   Genes: WP_006806547.1 or WP_026737719.1 or WP_026737768.1

40. 3-oxoacyl-[acyl-carrier-protein] reductase (n-C18:1), EC 1.1.1.100
   3-oxo-cis-vacc-11-enoyl-[acyl-carrier protein] + H+ + NADPH → (R)-3-hydroxy-cis-vacc-11-enoyl-[acyl-carrier protein] + NADP+  (cytosol)
   Genes: WP_026737774.1

41. 3-hydroxyacyl-[acyl-carrier-protein] dehydratase (n-C18:1), EC 4.2.1.61
   (R)-3-hydroxy-cis-vacc-11-enoyl-[acyl-carrier protein] → H2O + Trans-3-cis-11-vacceoyl-[acyl-carrier protein]  (cytosol)
   Genes: WP_006806992.1

42. Enoyl-[acyl-carrier-protein] reductase (NADH) (n-C18:1), EC 1.3.1.9
   H+ + NADH + Trans-3-cis-11-vacceoyl-[acyl-carrier protein] → NAD+ + Cis-octadec-11-enoyl-[acyl-carrier protein] (n-C18:1)  (cytosol)

43. Acyl-[acyl-carrier-protein] synthetase  (n-C16:0), EC 6.2.1.20
   Acyl carrier protein + ATP + Hexadecanoate (n-C16:0) → AMP + Palmitoyl-ACP (n-C16:0ACP) + Diphosphate  (cytosol)
   Genes: WP_026736786.1 or WP_026737797.1

44. Fatty-acyl-ACP hydrolase, EC 3.1.2.14
   H2O + Palmitoyl-ACP (n-C16:0ACP) → Acyl carrier protein + H+ + Hexadecanoate (n-C16:0)  (cytosol)
   Genes: WP_026737462.1

45. Acyl-[acyl-carrier-protein] synthetase  (n-C16:1)
   Acyl carrier protein + ATP + Hexadecenoate (n-C16:1) → AMP + Cis-hexadec-9-enoyl-[acyl-carrier protein] (n-C16:1) + Diphosphate  (cytosol)
   Genes: WP_026736786.1 or WP_026737797.1

46. Fatty-acyl-ACP hydrolase, EC 3.1.2.14
   H2O + Cis-hexadec-9-enoyl-[acyl-carrier protein] (n-C16:1) → Acyl carrier protein + H+ + Hexadecenoate (n-C16:1)  (cytosol)
   Genes: WP_026737462.1

47. Acyl-[acyl-carrier-protein] synthetase  (n-C18:1)
   Acyl carrier protein + ATP + Octadecenoate (n-C18:1) → AMP + Cis-octadec-11-enoyl-[acyl-carrier protein] (n-C18:1) + Diphosphate  (cytosol)
   Genes: WP_026736786.1 or WP_026737797.1

48. Acyl-[acyl-carrier-protein] synthetase  (n-C18:0), EC 6.2.1.20
   Acyl carrier protein + ATP + Octadecanoate (n-C18:0) → AMP + Octadecanoyl-ACP (n-C18:0ACP) + Diphosphate  (cytosol)
   Genes: WP_026736786.1 or WP_026737797.1

49. Acyl-[acyl-carrier-protein] synthetase  (n-C12:0), EC 6.2.1.
   Acyl carrier protein + ATP + Dodecanoate (n-C12:0) → AMP + Dodecanoyl-ACP (n-C12:0ACP) + Diphosphate  (cytosol)
   Genes: WP_026736786.1 or WP_026737797.1

50. Fatty-acyl-ACP hydrolase, EC 3.1.2.21
   Dodecanoyl-ACP (n-C12:0ACP) + H2O → Acyl carrier protein + Dodecanoate (n-C12:0) + H+  (cytosol)
   Genes: WP_026737462.1

51. Acyl-[acyl-carrier-protein] synthetase  (n-C10:0), EC 6.2.1.20
   Acyl carrier protein + ATP + Decanoate (n-C10:0) → AMP + Decanoyl-ACP (n-C10:0ACP) + Diphosphate  (cytosol)
   Genes: WP_026736786.1 or WP_026737797.1

52. Fatty-acyl-ACP hydrolase, EC 3.1.2.21
   Decanoyl-ACP (n-C10:0ACP) + H2O → Acyl carrier protein + Decanoate (n-C10:0) + H+  (cytosol)
   Genes: WP_026737462.1

53. Acyl-[acyl-carrier-protein] synthetase  (n-C8:0), EC 6.2.1.
   Acyl carrier protein + ATP + Octanoate (n-C8:0) → AMP + Octanoyl-ACP (n-C8:0ACP) + Diphosphate  (cytosol)
   Genes: WP_026736786.1 or WP_026737797.1

54. Fatty-acyl-ACP hydrolase, EC 3.1.2.21
   H2O + Octanoyl-ACP (n-C8:0ACP) → Acyl carrier protein + H+ + Octanoate (n-C8:0)  (cytosol)
   Genes: WP_026737462.1

55. Fatty-acyl-ACP hydrolase, EC 3.1.2.14
   H2O + Cis-tetradec-7-enoyl-[acyl-carrier protein] (n-C14:1) → Acyl carrier protein + H+ + Tetradecenoate (n-C14:1)  (cytosol)
   Genes: WP_026737462.1

56. Trans-2-decenoyl-ACP isomerase
   Trans-Dec-2-enoyl-[acyl-carrier protein] ⇌ Cis-dec-3-enoyl-[acyl-carrier protein] (n-C10:1)  (cytosol)
   Genes: WP_006806992.1

57. 3-oxoacyl-[acyl-carrier-protein] synthase (n-C12:1), EC 2.3.1.41
   Cis-dec-3-enoyl-[acyl-carrier protein] (n-C10:1) + H+ + Malonyl-[acyl-carrier protein] → 3-oxo-cis-dodec-5-enoyl-[acyl-carrier protein] + Acyl carrier protein + CO2  (cytosol)
   Genes: WP_006806547.1 or WP_026737719.1 or WP_026737768.1

58. 3-oxoacyl-[acyl-carrier-protein] reductase (n-C12:1), EC 1.1.1.100
   3-oxo-cis-dodec-5-enoyl-[acyl-carrier protein] + H+ + NADPH → (R)-3-hydroxy-cis-dodec-5-enoyl-[acyl-carrier protein] + NADP+  (cytosol)
   Genes: WP_026737774.1

59. 3-hydroxyacyl-[acyl-carrier-protein] dehydratase (n-C12:1), EC 4.2.1.61
   (R)-3-hydroxy-cis-dodec-5-enoyl-[acyl-carrier protein] → H2O + Trans-3-cis-5-dodecenoyl-[acyl-carrier protein]  (cytosol)
   Genes: WP_006806992.1

60. Enoyl-[acyl-carrier-protein] reductase (NADPH) (n-C12:1), EC 1.3.1.10
   H+ + NADPH + Trans-3-cis-5-dodecenoyl-[acyl-carrier protein] → Cis-dodec-5-enoyl-[acyl-carrier protein] (n-C12:1) + NADP+  (cytosol)

61. 3-oxoacyl-[acyl-carrier-protein] synthase (n-C14:1), EC 2.3.1.41
   Cis-dodec-5-enoyl-[acyl-carrier protein] (n-C12:1) + H+ + Malonyl-[acyl-carrier protein] → 3-oxo-cis-myristol-7-eoyl-[acyl-carrier protein] + Acyl carrier protein + CO2  (cytosol)
   Genes: WP_006806547.1 or WP_026737719.1 or WP_026737768.1

62. 3-oxoacyl-[acyl-carrier-protein] reductase (n-C14:1), EC 1.1.1.100
   3-oxo-cis-myristol-7-eoyl-[acyl-carrier protein] + H+ + NADPH → (R)-3-hydroxy-cis-myristol-7-eoyl-[acyl-carrier protein] + NADP+  (cytosol)
   Genes: WP_026737774.1

63. 3-hydroxyacyl-[acyl-carrier-protein] dehydratase (n-C14:1), EC 4.2.1.61
   (R)-3-hydroxy-cis-myristol-7-eoyl-[acyl-carrier protein] → H2O + Trans-3-cis-7-myristoleoyl-[acyl-carrier protein]  (cytosol)
   Genes: WP_006806992.1

64. Enoyl-[acyl-carrier-protein] reductase (NADPH) (n-C14:1), EC 1.3.1.10
   H+ + NADPH + Trans-3-cis-7-myristoleoyl-[acyl-carrier protein] → NADP+ + Cis-tetradec-7-enoyl-[acyl-carrier protein] (n-C14:1)  (cytosol)

65. D-alanine-D-alanine ligase (reversible), EC 6.3.2.4
   2 D-Alanine + ATP ⇌ ADP + D-Alanyl-D-alanine + H+ + Phosphate  (cytosol)
   Genes: WP_026736846.1

66. UDP-N-acetylmuramoyl-L-alanyl-D-glutamyl-meso-2,6-diaminopimeloyl-D-alanyl-D-alanine synthetase, EC 6.3.2.10
   D-Alanyl-D-alanine + ATP + UDP-N-acetylmuramoyl-L-alanyl-D-gamma-glutamyl-meso-2,6-diaminopimelate → ADP + H+ + Phosphate + UDP-N-acetylmuramoyl-L-alanyl-D-glutamyl-meso-2,6-diaminopimeloyl-D-alanyl-D-alanine  (cytosol)
   Genes: WP_006806300.1

67. Phospho-N-acetylmuramoyl-pentapeptide-transferase (meso-2,6-diaminopimelate), EC 2.7.8.13
   Undecaprenyl phosphate + UDP-N-acetylmuramoyl-L-alanyl-D-glutamyl-meso-2,6-diaminopimeloyl-D-alanyl-D-alanine → Undecaprenyl-diphospho-N-acetylmuramoyl-L-alanyl-D-glutamyl-meso-2,6-diaminopimeloyl-D-alanyl-D-alanine + UMP  (cytosol)
   Genes: WP_006806305.1

68. UDP-N-acetylglucosamine-N-acetylmuramyl-(pentapeptide)pyrophosphoryl-undecaprenol N-acetylglucosamine transferase, EC 2.4.1.227
   UDP-N-acetyl-D-glucosamine + Undecaprenyl-diphospho-N-acetylmuramoyl-L-alanyl-D-glutamyl-meso-2,6-diaminopimeloyl-D-alanyl-D-alanine → H+ + Undecaprenyl-diphospho-N-acetylmuramoyl-(N-acetylglucosamine)-L-ala-D-glu-meso-2,6-diaminopimeloyl-D-ala-D-ala + UDP  (cytosol)
   Genes: WP_026738319.1

69. Fatty-acid-CoA ligase (decanoate transport via vectoral Co-A coupling)
   ATP [cytosol] + CoA [cytosol] + Decanoate (n-C10:0) [periplasm] + H+ [periplasm] → AMP [cytosol] + Decanoyl-CoA (n-C10:0CoA) [cytosol] + H+ [cytosol] + Diphosphate [cytosol]
   Genes: WP_026737797.1

70. Fatty-acid-CoA thioesterase (decanoate), EC 3.1.2.2
   Decanoyl-CoA (n-C10:0CoA) + H2O → CoA + Decanoate (n-C10:0) + H+  (cytosol)

71. Fatty-acid-CoA ligase (dodecanoate transport via vectoral Co-A coupling)
   ATP [cytosol] + CoA [cytosol] + Dodecanoate (n-C12:0) [periplasm] + H+ [periplasm] → AMP [cytosol] + Dodecanoyl-CoA (n-C12:0CoA) [cytosol] + H+ [cytosol] + Diphosphate [cytosol]
   Genes: WP_026737797.1

72. Fatty-acid-CoA thioesterase (dodecanoate), EC 3.1.2.2
   Dodecanoyl-CoA (n-C12:0CoA) + H2O → CoA + Dodecanoate (n-C12:0) + H+  (cytosol)

73. Fatty-acid-CoA ligase (tetradecanoate transport via vectoral Co-A coupling)
   ATP [cytosol] + CoA [cytosol] + H+ [periplasm] + Tetradecanoate (n-C14:0) [periplasm] → AMP [cytosol] + H+ [cytosol] + Diphosphate [cytosol] + Tetradecanoyl-CoA (n-C14:0CoA) [cytosol]
   Genes: WP_026737797.1

74. Fatty-acid-CoA thioesterase (tetradecanoate), EC 3.1.2.2
   H2O + Tetradecanoyl-CoA (n-C14:0CoA) → CoA + H+ + Tetradecanoate (n-C14:0)  (cytosol)

75. Fatty-acid-CoA ligase (tetradecenoate transport via vectoral Co-A coupling)
   ATP [cytosol] + CoA [cytosol] + H+ [periplasm] + Tetradecenoate (n-C14:1) [periplasm] → AMP [cytosol] + H+ [cytosol] + Diphosphate [cytosol] + Tetradecenoyl-CoA (n-C14:1CoA) [cytosol]
   Genes: WP_026737797.1

76. Fatty-acid-CoA thioesterase (tetradecenoate)
   H2O + Tetradecenoyl-CoA (n-C14:1CoA) → CoA + H+ + Tetradecenoate (n-C14:1)  (cytosol)

77. Fatty-acid-CoA ligase (hexadecanoate transport via vectoral Co-A coupling)
   ATP [cytosol] + CoA [cytosol] + H+ [periplasm] + Hexadecanoate (n-C16:0) [periplasm] → AMP [cytosol] + H+ [cytosol] + Palmitoyl-CoA (n-C16:0CoA) [cytosol] + Diphosphate [cytosol]
   Genes: WP_026737797.1

78. Fatty-acid-CoA ligase (hexadecenoate transport via vectoral Co-A coupling)
   ATP [cytosol] + CoA [cytosol] + H+ [periplasm] + Hexadecenoate (n-C16:1) [periplasm] → AMP [cytosol] + H+ [cytosol] + Hexadecenoyl-CoA (n-C16:1CoA) [cytosol] + Diphosphate [cytosol]
   Genes: WP_026737797.1

79. Fatty-acid-CoA thioesterase (hexadecenoate)
   H2O + Hexadecenoyl-CoA (n-C16:1CoA) → CoA + H+ + Hexadecenoate (n-C16:1)  (cytosol)

80. Fatty-acid-CoA ligase (octadecanoate transport via vectoral Co-A coupling)
   ATP [cytosol] + CoA [cytosol] + H+ [periplasm] + Octadecanoate (n-C18:0) [periplasm] → AMP [cytosol] + H+ [cytosol] + Diphosphate [cytosol] + Stearoyl-CoA (n-C18:0CoA) [cytosol]
   Genes: WP_026737797.1

81. Fatty-acid-CoA ligase (octadecenoate transport via vectoral Co-A coupling)
   ATP [cytosol] + CoA [cytosol] + H+ [periplasm] + Octadecenoate (n-C18:1) [periplasm] → AMP [cytosol] + H+ [cytosol] + Octadecenoyl-CoA (n-C18:1CoA) [cytosol] + Diphosphate [cytosol]
   Genes: WP_026737797.1

82. Fatty-acid-CoA ligase (hexanoate transport via vectoral Co-A coupling)
   ATP [cytosol] + CoA [cytosol] + H+ [periplasm] + Hexanoate (n-C6:0) [periplasm] → AMP [cytosol] + H+ [cytosol] + Hexanoyl-CoA (n-C6:0CoA) [cytosol] + Diphosphate [cytosol]
   Genes: WP_026737797.1

83. Fatty-acid-CoA thioesterase (hexanoate)
   H2O + Hexanoyl-CoA (n-C6:0CoA) → CoA + H+ + Hexanoate (n-C6:0)  (cytosol)

84. Fatty-acid-CoA ligase (octanoate transport via vectoral Co-A coupling)
   ATP [cytosol] + CoA [cytosol] + H+ [periplasm] + Octanoate (n-C8:0) [periplasm] → AMP [cytosol] + H+ [cytosol] + Octanoyl-CoA (n-C8:0CoA) [cytosol] + Diphosphate [cytosol]
   Genes: WP_026737797.1

85. Fatty-acid-CoA thioesterase (octanoate)
   H2O + Octanoyl-CoA (n-C8:0CoA) → CoA + H+ + Octanoate (n-C8:0)  (cytosol)

86. Glucosamine-1-phosphate N-acetyltransferase, EC 2.3.1.157
   Acetyl-CoA + D-Glucosamine 1-phosphate → N-Acetyl-D-glucosamine 1-phosphate + CoA + H+  (cytosol)
   Genes: WP_026737222.1

87. UDP-N-acetylglucosamine diphosphorylase, EC 2.7.7.23
   N-Acetyl-D-glucosamine 1-phosphate + H+ + UTP → Diphosphate + UDP-N-acetyl-D-glucosamine  (cytosol)
   Genes: WP_026737222.1

88. UDP-N-acetylglucosamine:undecaprenylphosphate N-acetylglucosamine -1-phosphate transferase
   UDP-N-acetyl-D-glucosamine + Undecaprenyl phosphate → UMP + Undecaprenyl diphospho N-acetyl-glucosamine  (cytosol)

89. UDP-N-acetylglucosamine 1-carboxyvinyltransferase, EC 2.5.1.7
   Phosphoenolpyruvate + UDP-N-acetyl-D-glucosamine → Phosphate + UDP-N-acetyl-3-O-(1-carboxyvinyl)-D-glucosamine  (cytosol)
   Genes: WP_026737933.1

90. UDP-N-acetylenolpyruvoylglucosamine reductase, EC 1.3.1.98
   H+ + NADPH + UDP-N-acetyl-3-O-(1-carboxyvinyl)-D-glucosamine → NADP+ + UDP-N-acetylmuramate  (cytosol)
   Genes: WP_026738317.1

91. UDP-N-acetylmuramoyl-L-alanine synthetase, EC 6.3.2.8
   L-Alanine + ATP + UDP-N-acetylmuramate → ADP + H+ + Phosphate + UDP-N-acetylmuramoyl-L-alanine  (cytosol)
   Genes: WP_026738318.1

92. UDP-N-acetylmuramoyl-L-alanyl-D-glutamate synthetase, EC 6.3.2.9
   ATP + D-Glutamate + UDP-N-acetylmuramoyl-L-alanine → ADP + H+ + Phosphate + UDP-N-acetylmuramoyl-L-alanyl-D-glutamate  (cytosol)
   Genes: WP_026738321.1

93. UDP-N-acetylmuramoyl-L-alanyl-D-glutamyl-meso-2,6-diaminopimelate synthetase, EC 6.3.2.13
   Meso-2,6-Diaminoheptanedioate + ATP + UDP-N-acetylmuramoyl-L-alanyl-D-glutamate → ADP + H+ + Phosphate + UDP-N-acetylmuramoyl-L-alanyl-D-gamma-glutamyl-meso-2,6-diaminopimelate  (cytosol)
   Genes: WP_026737177.1

94. Alpha-D-glucose cytidylyltransferase, EC 2.7.7.33
   CTP + D-Glucose 1-phosphate + H+ ⇌ Diphosphate + CDP-glucose  (cytosol)

95. CDP glucose 4 6 dehydratase, EC 4.2.1.45
   CDP-glucose → H2O + CDP-4-dehydro-6-deoxy-D-glucose  (cytosol)

96. CDP 4 dehydro 6 deoxyglucose reductase
   H+ + NADH + CDP-4-dehydro-6-deoxy-D-glucose → H2O + NAD+ + CDP-4-dehydro-3-6-dideoxy-D-glucose  (cytosol)

97. CDP abequose synthase
   H+ + NADH + CDP-4-dehydro-3-6-dideoxy-D-glucose → NAD+ + CDP-abequose  (cytosol)

98. Abequosyl transferase
   CDP-abequose + Undecaprenyl diphosphate galactose-rhamnose-mannose → CDP + H+ + Undecaprenyl diphosphate galactose-rhamnose-mannose-abequose  (cytosol)

99. O-antigen Acetyl-Transferase
   Acetyl-CoA + Undecaprenyl diphosphate galactose-rhamnose-mannose-abequose → CoA + Undecaprenyl diphosphate galactose-rhamnose-mannose-abequose-acetyl  (cytosol)

100. Glucose-1-phosphate thymidylyltransferase, EC 2.7.7.24
   DTTP + D-Glucose 1-phosphate + H+ → DTDPglucose + Diphosphate  (cytosol)
   Genes: WP_026738362.1

101. DTDPglucose 4,6-dehydratase, EC 4.2.1.46
   DTDPglucose → DTDP-4-dehydro-6-deoxy-D-glucose + H2O  (cytosol)
   Genes: WP_026738344.1

102. DTDP-4-dehydrorhamnose 3,5-epimerase, EC 5.1.3.13
   DTDP-4-dehydro-6-deoxy-D-glucose → DTDP-4-dehydro-6-deoxy-L-mannose  (cytosol)
   Genes: WP_026738343.1

103. DTDP-4-dehydrorhamnose reductase, EC 1.1.1.133
   DTDP-4-dehydro-6-deoxy-L-mannose + H+ + NADPH → DTDP-L-rhamnose + NADP+  (cytosol)
   Genes: WP_026738348.1

104. Rhamnosyl transferase
   DTDP-L-rhamnose + Undecaprenyl diphosphate galactose → DTDP + H+ + Undecaprenyl diphosphate galactose-rhamnose  (cytosol)

105. Mannosyl transferase
   GDP-D-mannose + Undecaprenyl diphosphate galactose-rhamnose → GDP + H+ + Undecaprenyl diphosphate galactose-rhamnose-mannose  (cytosol)

106. UTP-glucose-1-phosphate uridylyltransferase (irreversible), EC 2.7.7.9
   D-Glucose 1-phosphate + H+ + UTP → Diphosphate + UDPglucose  (cytosol)
   Genes: WP_026737658.1

107. Glutamine-fructose-6-phosphate transaminase, EC 2.6.1.16
   D-Fructose 6-phosphate + L-Glutamine → D-Glucosamine 6-phosphate + L-Glutamate  (cytosol)
   Genes: WP_026737270.1

108. Phosphoglucosamine mutase, EC 5.4.2.10
   D-Glucosamine 1-phosphate ⇌ D-Glucosamine 6-phosphate  (cytosol)
   Genes: WP_026737333.1

109. Glutamate racemase, EC 5.1.1.3
   D-Glutamate ⇌ L-Glutamate  (cytosol)
   Genes: WP_026736925.1

110. Mannose-1-phosphate guanylyltransferase (GDP), EC 2.7.7.22
   GDP + H+ + D-Mannose 1-phosphate → GDP-D-mannose + Phosphate  (cytosol)
   Genes: WP_036056231.1

111. Murein D,D-carboxypeptidase (murein5px4p) (periplasm), EC 3.4.16.4
   H2O + Two disacharide linked murein units, pentapeptide crosslinked tetrapeptide (A2pm->D-ala) (middle of chain) → D-Alanine + Two disacharide linked murein units, tetrapeptide corsslinked tetrapeptide (A2pm->D-ala) (middle of chain)  (extracellular space)
   Genes: WP_026736924.1

112. Murein D,D-carboxypeptidase (murein5px4px4p) (periplasm), EC 3.4.16.4
   H2O + Three disacharide linked murein units (pentapeptide crosslinked tetrapeptide (A2pm->D-ala) tetrapeptide corsslinked tetrapeptide (A2pm->D-ala)) (middle of chain) → D-Alanine + Three disacharide linked murein units (tetrapeptide crosslinked tetrapeptide (A2pm->D-ala) & tetrapeptide corsslinked tetrapeptide (A2pm->D-ala)) (middle of chain)  (extracellular space)
   Genes: WP_026736924.1

113. Murein D,D-carboxypeptidase (murein5p5p) (periplasm), EC 3.4.16.4
   H2O + Two linked disacharide pentapeptide murein units (uncrosslinked, middle of chain) → D-Alanine + Two linked disacharide pentapeptide and tetrapeptide murein units (uncrosslinked, middle of chain)  (extracellular space)
   Genes: WP_026736924.1

114. Murein D,D-carboxypeptidase (murein5p4p) (periplasm), EC 3.4.16.4
   H2O + Two linked disacharide pentapeptide and tetrapeptide murein units (uncrosslinked, middle of chain) → D-Alanine + Two linked disacharide tetrapeptide murein units (uncrosslinked, middle of chain)  (extracellular space)
   Genes: WP_026736924.1

115. Murein D,D-carboxypeptidase (murein5p3p) (periplasm), EC 3.4.16.4
   H2O + Two linked disacharide pentapeptide and tripeptide murein units (uncrosslinked, middle of chain) → D-Alanine + Two linked disacharide tetrapeptide and tripeptide murein units (uncrosslinked, middle of chain)  (extracellular space)
   Genes: WP_026736924.1

116. Undecaprenyl-diphosphatase
   H2O + Undecaprenyl diphosphate → H+ + Phosphate + Undecaprenyl phosphate  (cytosol)
   Genes: WP_006807870.1 or WP_006808531.1

117. Undecaprenol-phosphate galactosephosphotransferase
   2 H+ + Undecaprenyl phosphate + UDPgalactose → UMP + Undecaprenyl diphosphate galactose  (cytosol)

118. Undecaprenyl-diphosphatase (periplasm)
   H2O + Undecaprenyl diphosphate → H+ + Phosphate + Undecaprenyl phosphate  (extracellular space)
   Genes: WP_006808531.1

119. Undecaprenyl-diphosphatase (periplasm)
   H2O + Undecaprenyl diphosphate → H+ + Phosphate + Undecaprenyl phosphate  (periplasm)
   Genes: WP_006807870.1

120. UDPgalactopyranose mutase, EC 5.4.99.9
   UDPgalactose → UDP-D-galacto-1,4-furanose  (cytosol)

Genes: WP_006806992.1, WP_026737774.1, WP_006806547.1, WP_026737719.1, WP_026737768.1, WP_026736786.1, WP_026737797.1, WP_026736846.1, WP_026737462.1, WP_026737222.1, WP_026738362.1, WP_026737658.1, WP_026737270.1, WP_026736925.1, WP_036056231.1, WP_026736924.1, WP_006806305.1, WP_026737333.1, WP_026738343.1, WP_026738348.1, WP_026738344.1, WP_026737177.1, WP_026737933.1, WP_026738319.1, WP_026738321.1, WP_026738318.1, WP_026738317.1, WP_006807870.1, WP_006808531.1, WP_006806300.1

Subsystem: Cell Envelope Biosynthesis